SRR9275041.asm1 (Gibbons-Lab/2021_microbiome_course_data): Nucleotide Metabolism
Organism: an organism or community that the file does not name
14 reactions and 14 genes.
The model file names no subsystems; reactions are grouped by the subsystem or pathway that their identifiers have in BiGG, VMH, KEGG or MetaCyc, so a group may be only a fragment of its pathway.

reaction | equation | compartment | EC | gene rule | PMID
Adenylate kinase (Inorganic triphosphate) | AMP + Inorganic triphosphate <-> ADP + Diphosphate | cytosol | 2.7.4.3 | k141_61_83 | -
Adenylate kinase (Inorganic triphosphate) | AMP + Inorganic triphosphate <-> ADP + Diphosphate | cytosol | - | k141_61_83 | -
ADPribose diphosphatase | ADPribose + H2O -> AMP + Alpha-D-Ribose 5-phosphate + 2 H+ | cytosol | - | k141_18_28 | -
NCAIR synthetase and NCAIR mutase | 5-amino-1-(5-phospho-D-ribosyl)imidazole + ATP + Bicarbonate -> 5-amino-1-(5-phospho-D-ribosyl)imidazole-4-carboxylate + ADP + H+ + Phosphate | cytosol | - | k141_63_42 and k141_63_43 | -
Aspartate carbamoyltransferase | L-Aspartate + Carbamoyl phosphate -> N-Carbamoyl-L-aspartate + H+ + Phosphate | cytosol | - | k141_29_42 | -
ATP pyridoxal 5'-phosphotransferase | ATP + Pyridoxamine -> ADP + Pyridoxamine 5'-phosphate + H+ | cytosol | - | k141_43_19 | -
CTP synthase  NH3 | ATP + Ammonium + UTP -> ADP + CTP + 2 H+ + Phosphate | cytosol | 6.3.4.2 | k141_30_31 | -
Dihydoorotic acid dehydrogenase NAD | (S)-Dihydroorotate + NAD+ -> H+ + NADH + Orotate | cytosol | - | k141_29_37 and k141_29_38 | -
Glutamyl-tRNA synthetase | ATP + L-Glutamate + TRNA (Glu) -> AMP + L-Glutamyl-tRNA(Glu) + Diphosphate | cytosol | - | k141_45_38 | -
5-Methylcytosine aminohydrolase | 5-Methylcytosine + H2O + H+ -> Ammonium + Thymine | cytosol | 3.5.4.1 | k141_43_120 or k141_47_46 | -
NAD kinase dTTP | DTTP + NAD+ <-> DTDP + NADP+ + H+ | cytosol | - | k141_21_5 | -
Purine-nucleoside phosphorylase (Inosine) | Inosine + Phosphate <-> Hypoxanthine + Alpha-D-Ribose 1-phosphate | cytosol | - | - | -
Purine-nucleoside phosphorylase (Xanthosine) | Phosphate + Xanthosine <-> Alpha-D-Ribose 1-phosphate + Xanthine | cytosol | - | - | -
ITP cytidine 5'-phosphotransferase | Cytidine + ITP -> CMP + IDP + H+ | cytosol | - | k141_50_72 | -

Genes: k141_61_83, k141_18_28, k141_63_42, k141_63_43, k141_29_42, k141_43_19, k141_30_31, k141_29_37, k141_29_38, k141_45_38, k141_43_120, k141_47_46, k141_21_5, k141_50_72